Saccharomyces_cerevisiae_(baker's_yeast)_SEED_model (yw595/SEED): Folate biosynthesis
Organism: Saccharomyces cerevisiae
4 reactions and 1 gene.
The model file names no subsystems; reactions are grouped by the subsystem or pathway that their identifiers have in BiGG, VMH, KEGG or MetaCyc, so a group may be only a fragment of its pathway.

- L-Glutamine + Chorismate <=> L-Glutamate + ADC in the cytosol. chorismate:L-glutamine aminotransferase (EC 2.6.1.85), encoded by ABZ1 [YNR033W].
- ATP + L-Glutamate + Dihydropteroate => ADP + Phosphate + H+ + Dihydrofolate in the cytosol. 7,8-dihydropteroate:L-glutamate ligase (ADP-forming) (EC 6.3.2.17), encoded by unknown gene.
- ADC => Pyruvate + H+ + ABEE in the cytosol. 4-amino-4-deoxychorismate pyruvate-lyase (EC 4.1.3.38), encoded by unknown gene.
- H2O + 7,8-Dihydroneopterin 3'-triphosphate => PPi + Dihydroneopterin phosphate in the cytosol. Dihydroneopterin triphosphate pyrophosphatase (EC 3.6.1.-), encoded by unknown gene.